Squalene and cholesterol synthesis in Enterococcus faecalis CH19
Subsystem of AGORA2 Enterococcus faecalis CH19, a genome-scale metabolic model of Enterococcus faecalis CH19, version 2.01. It holds 5 reactions and 5 genes.

- CoA + H+ + Hydroxymethylglutaryl-CoA <=> Acetoacetyl-CoA + Acetyl-CoA + H2O in the cytosol. Hydroxymethylglutaryl CoA synthase (EC 2.3.3.10), encoded by UCS_RS10555.
- ATP + (R)-mevalonate => (R)-5-phosphonatomevalonate(3-) + ADP + H+ in the cytosol. Mevalonate Kinase (ATP) Cytosol, encoded by UCS_RS08235.
- (R)-5-phosphonatomevalonate(3-) + ATP => (R)-5-Diphosphomevalonate + ADP in the cytosol. Phosphomevalonate Kinase, Cytosol, encoded by UCS_RS08225.
- (R)-5-Diphosphomevalonate + ATP => ADP + CO2 + Isopentenyl diphosphate + phosphate in the cytosol. Diphosphomevalonate Decarboxylase, Cytosol, encoded by UCS_RS08230.
- Isopentenyl diphosphate <=> Dimethylallyl diphosphate in the cytosol. Isopentenyl-Diphosphate D-Isomerase (EC 5.3.3.2), encoded by UCS_RS08220.

Genes: UCS_RS08230, UCS_RS10555, UCS_RS08220, UCS_RS08235, UCS_RS08225